AGORA2 Erysipelotrichaceae bacterium 21 3: Arginine and proline metabolism
Organism: Erysipelotrichaceae bacterium 21 3
13 reactions and 25 genes.

1. 5-deoxyadenosine nuclosidase
   5-Deoxyadenosine + H2O => 5-deoxyribose + Adenine  (cytosol)

2. acetylornithine transaminase, EC 2.6.1.11
   N(2)-acetyl-L-ornithine + 2-Oxoglutarate <=> 2-acetamido-5-oxopentanoate + L-glutamate  (cytosol)
   Genes: HMPREF0982_RS20050
   MetaNetX MNXR30610

3. glutamate 5-kinase, EC 2.7.2.11
   ATP + L-glutamate => ADP + L-Glutamate 5-phosphate  (cytosol)
   Genes: HMPREF0982_RS18110
   MetaNetX MNXR32778

4. Glutamate-5-semialdehyde dehydrogenase, reversible, EC 1.2.1.41
   L-Glutamate 5-phosphate + H+ + NADPH <=> L-Glutamate 5-semialdehyde + NADP+ + phosphate  (cytosol)
   Genes: HMPREF0982_RS18115
   MetaNetX MNXR2454

5. ornithine transacetylase, EC 2.3.1.35
   N(2)-acetyl-L-ornithine + L-glutamate <=> N-acetyl-L-glutamate(2-) + Ornithine  (cytosol)
   Genes: HMPREF0982_RS20060
   MetaNetX MNXR32051

6. acetylglutamate kinase, EC 2.7.2.8
   N-acetyl-L-glutamate(2-) + ATP => N-acetyl-L-gamma-glutamyl phosphate(3-) + ADP  (cytosol)
   Genes: HMPREF0982_RS20055
   MetaNetX MNXR382

7. L-Erythro-4-Hydroxyglutamate:2-Oxoglutarate Aminotransferase, EC 2.6.1.1
   2-Oxoglutarate + erythro-4-hydroxy-L-glutamate(1-) => 4-hydroxy-2-oxoglutarate(2-) + L-glutamate  (cytosol)
   Genes: HMPREF0982_RS01620 or HMPREF0982_RS21345 or HMPREF0982_RS12875 or HMPREF0982_RS11385 or HMPREF0982_RS05740 or HMPREF0982_RS13330
   MetaNetX MNXR33771

8. 2-dehydro-3-deoxy-phosphogluconate aldolase, EC 4.1.2.14
   4-hydroxy-2-oxoglutarate(2-) <=> glyoxylate + Pyruvate  (cytosol)
   Genes: (HMPREF0982_RS06965 or HMPREF0982_RS08715 or HMPREF0982_RS19275 or HMPREF0982_RS08790 or HMPREF0982_RS15695 or HMPREF0982_RS09365) and (HMPREF0982_RS19275 or HMPREF0982_RS08715 or HMPREF0982_RS08790 or HMPREF0982_RS15695 or HMPREF0982_RS09365 or HMPREF0982_RS06965)
   MetaNetX MNXR1487

9. methylthioadenosine nucleosidase, EC 3.2.2.16
   5-Methylthioadenosine + H2O => 5-Methylthio-D-ribose + Adenine  (cytosol)
   Genes: (HMPREF0982_RS19860 or HMPREF0982_RS01155 or HMPREF0982_RS12900) and (HMPREF0982_RS01155 or HMPREF0982_RS19860 or HMPREF0982_RS12900)
   MetaNetX MNXR3638

10. 5-methylthioribose kinase, EC 2.7.1.100
   5-Methylthio-D-ribose + ATP => 5-Methylthio-5-deoxy-D-ribose 1-phosphate + ADP + H+  (cytosol)
   Genes: HMPREF0982_RS16780
   MetaNetX MNXR3651

11. 5-Methylthioribose-1-Phosphate Isomerase, EC 5.3.1.23
   5-Methylthio-5-deoxy-D-ribose 1-phosphate <=> 5-Methylthio-5-deoxy-D-ribulose 1-phosphate  (cytosol)
   Genes: HMPREF0982_RS16775 or HMPREF0982_RS13190
   Rhea 19992; KEGG R04420; MetaNetX MNXR101759

12. L-ProlineNADP+ 5-oxidoreductase, EC 1.5.1.2
   NADP+ + L-proline <=> 1-Pyrroline-5-carboxylate + 2 H+ + NADPH  (cytosol)
   Genes: HMPREF0982_RS18070 or HMPREF0982_RS19485
   MetaNetX MNXR7299

13. L-ProlineNAD+ 5-Oxidoreductase, EC 1.5.1.2, 1.5.99.8
   NAD+ + L-proline => 1-Pyrroline-5-carboxylate + 2 H+ + NADH  (cytosol)
   Genes: HMPREF0982_RS18070 or HMPREF0982_RS19485
   Rhea 14108; KEGG R01248; MetaNetX MNXR102303